Saccharomyces cerevisiae_ActSeekN-O-2881.031673918169 (SandraCastilloPriego/CarveFungi): Valine, leucine and isoleucine biosynthesis
Organism: Saccharomyces cerevisiae
7 reactions and 6 genes.
The model file names no subsystems; reactions are grouped by the subsystem or pathway that their identifiers have in BiGG, VMH, KEGG or MetaCyc, so a group may be only a fragment of its pathway.

1. (2R,3S)-3-isopropylmalate:NAD+ oxidoreductase (1.1.1.85) (UF00270_C)
   3-carboxy-2-hydroxy-4-methylpentanoate + NAD(1-) -> 3-carboxy-4-methyl-2-oxopentanoate + H+ + NADH(2-)  (cytosol)
   Genes: NP_009911.2

2. pyruvate:2-oxobutanoate acetaldehydetransferase (decarboxylating) (2.2.1.6) (UF00866_M)
   2-oxobutanoate + H+ + pyruvate -> (S)-2-acetyl-2-hydroxybutanoate + CO2  (mitochondrion)
   Genes: NP_009918.1

3. acetyl-CoA:3-methyl-2-oxobutanoate C-acetyltransferase (thioester-hydrolysing. carboxymethyl-forming);3-Carboxy-3-hydroxy-4-methylpentanoate 3-methyl-2-oxobutanoate-lyase (CoA-acetylating) (2.3.3.13) (UF01066_C)
   3-methyl-2-oxobutanoate + acetyl-CoA(4-) + H2O -> 3-carboxy-3-hydroxy-4-methylpentanoate + coenzyme A(4-)  (cytosol)
   Genes: NP_014295.1

4. 2-Isopropylmalate hydro-lyase (4.2.1.33) (UF02097_C)
   3-carboxy-3-hydroxy-4-methylpentanoate <-> 2-isopropylmaleate(2-) + H2O + H+  (cytosol)
   Genes: NP_011506.1

5. (R)-2.3-Dihydroxy-3-methylbutanoate hydro-lyase (4.2.1.9) (UF02115_M)
   (R)-2,3-dihydroxy-3-methylbutanoate -> 3-methyl-2-oxobutanoate + H2O  (mitochondrion)
   Genes: NP_012550.1

6. acetyl-CoA:3-methyl-2-oxobutanoate C-acetyltransferase (thioester-hydrolysing. carboxymethyl-forming);3-Carboxy-3-hydroxy-4-methylpentanoate 3-methyl-2-oxobutanoate-lyase (CoA-acetylating) (2.3.3.13) (UF01066_M)
   3-methyl-2-oxobutanoate + acetyl-CoA(4-) + H2O -> 3-Carboxy-3-hydroxy-4-methylpentanoate + coenzyme A(4-)  (mitochondrion)
   Genes: NP_014751.1

7. (R)-2.3-Dihydroxy-3-methylpentanoate hydro-lyase (4.2.1.9) (UF02116_M)
   (2R,3R)-2,3-dihydroxy-3-methylpentanoate -> (S)-3-methyl-2-oxopentanoate + H2O  (mitochondrion)
   Genes: NP_012550.1

Genes: NP_009911.2, NP_009918.1, NP_014295.1, NP_014751.1, NP_011506.1, NP_012550.1